One subsystem of Eubacterium_5 (cgj-tang/MAMBO_MCMC_run), a genome-scale metabolic model of an organism or community that the file does not name: 19 reactions and 24 genes.
The model file names no subsystems; reactions are grouped by the subsystem or pathway that their identifiers have in BiGG, VMH, KEGG or MetaCyc, so a group may be only a fragment of its pathway.

reaction | equation | compartment | EC | gene rule | PMID
L-Homoserine:NADP+ oxidoreductase | NADP + L-Homoserine <=> NADPH + H+ + L-Aspartate4-semialdehyde | cytosol_0 | 1.1.1.3 | (kb|g.1781.peg.949) or (kb|g.1781.peg.1162) | -
L-Homoserine:NAD+ oxidoreductase | NAD + L-Homoserine <=> NADH + H+ + L-Aspartate4-semialdehyde | cytosol_0 | 1.1.1.3 | (kb|g.1781.peg.949) or (kb|g.1781.peg.1162) | -
L-Cystathionine Lysteine-lyase (deaminating) | H2O + Cystathionine => NH3 + L-Cysteine + 2-Oxobutyrate | cytosol_0 | 4.4.1.1 | (kb|g.1781.peg.296) or (kb|g.1781.peg.1478) | -
3-Phosphoserine:2-oxoglutarate aminotransferase | 2-Oxoglutarate + phosphoserine <=> L-Glutamate + 3-Phosphonooxypyruvate | cytosol_0 | 2.6.1.52 | kb|g.1781.peg.400 | -
3-Phospho-D-glycerate:NAD+ 2-oxidoreductase | NAD + 3-Phosphoglycerate <=> NADH + H+ + 3-Phosphonooxypyruvate | cytosol_0 | 1.1.1.95 | (kb|g.1781.peg.230) or (kb|g.1781.peg.1107) or (kb|g.1781.peg.566) | -
ATP:L-homoserine O-phosphotransferase | ATP + L-Homoserine <=> ADP + O-Phospho-L-homoserine | cytosol_0 | 2.7.1.39 | kb|g.1781.peg.1280 | -
O-Phospho-L-homoserine phospho-lyase (adding water) | H2O + O-Phospho-L-homoserine => Phosphate + H+ + L-Threonine | cytosol_0 | 4.2.3.1, 4.2.99.2 | kb|g.1781.peg.1558 | -
L-Threonine:NAD+ oxidoreductase | NAD + L-Threonine <=> NADH + H+ + L-2-Amino-acetoacetate | cytosol_0 | 1.1.1.103 | kb|g.1781.peg.1154 | -
Succinyl-CoA:glycine C-succinyl-transferase(decarboxylating) | Acetyl-CoA + Glycine <=> CoA + L-2-Amino-acetoacetate | cytosol_0 | 2.3.1.29 | (kb|g.1781.peg.418) or (kb|g.1781.peg.1636) | -
L-threonine ammonia-lyase | L-Threonine => NH3 + 2-Oxobutyrate | cytosol_0 | 4.3.1.19 | unknown gene | -
ATP:L-aspartate 4-phosphotransferase | ATP + L-Aspartate + H+ <=> ADP + 4-Phospho-L-aspartate | cytosol_0 | 2.7.2.4 | (kb|g.1781.peg.949) or (kb|g.1781.peg.1304) or (kb|g.1781.peg.1162) | -
L-Aspartate-4-semialdehyde:NADP+ oxidoreductase (phosphorylating) | NADPH + 4-Phospho-L-aspartate => NADP + Phosphate + L-Aspartate4-semialdehyde | cytosol_0 | 1.2.1.11 | kb|g.1781.peg.561 | -
ATP:(R)-glycerate 3-phosphotransferase | ATP + Glycerate <=> ADP + 3-Phosphoglycerate | cytosol_0 | 2.7.1.31 | kb|g.1781.peg.702 | -
choline dehydrogenase | NAD + Choline <=> NADH + H+ + Betaine aldehyde | cytosol_0 | 1.1.1.1 | kb|g.1781.peg.95 | -
glycine:lipoylprotein oxidoreductase (decarboxylating and | Glycine + H+ + Lipoylprotein => CO2 + S-Aminomethyldihydrolipoylprotein | cytosol_0 | 1.4.4.2 | kb|g.1781.peg.744 | -
S-aminomethyldihydrolipoylprotein:(6S)-tetrahydrofolate | Tetrahydrofolate + S-Aminomethyldihydrolipoylprotein => NH3 + 5-10-Methylenetetrahydrofolate + Dihydrolipolprotein | cytosol_0 | 2.1.2.10 | (kb|g.1781.peg.1240) and (kb|g.1781.peg.1438) | -
5,10-Methylenetetrahydrofolate:glycine hydroxymethyltransferase | H2O + Glycine + 5-10-Methylenetetrahydrofolate <=> L-Serine + Tetrahydrofolate | cytosol_0 | 2.1.2.1 | kb|g.1781.peg.101 | -
L-Serine hydro-lyase (adding indoleglycerol-phosphate) | L-Serine + Indoleglycerol phosphate => H2O + L-Tryptophan + Glyceraldehyde3-phosphate | cytosol_0 | 4.2.1.20 | (kb|g.1781.peg.62) and (kb|g.1781.peg.47) | -
dihydrolipoylprotein:NAD+ oxidoreductase | NAD + Dihydrolipolprotein <=> NADH + H+ + Lipoylprotein | cytosol_0 | 1.8.1.4 | (kb|g.1781.peg.1672) or ((kb|g.1781.peg.1240) and unknown genes or ((kb|g.1781.peg.1240) and (kb|g.1781.peg.744)) | -

Genes: kb|g.1781.peg.949, kb|g.1781.peg.1162, kb|g.1781.peg.230, kb|g.1781.peg.1107, kb|g.1781.peg.566, kb|g.1781.peg.744, kb|g.1781.peg.1558, kb|g.1781.peg.62, kb|g.1781.peg.47, kb|g.1781.peg.296, kb|g.1781.peg.1478, kb|g.1781.peg.400, kb|g.1781.peg.1280, kb|g.1781.peg.101, kb|g.1781.peg.418, kb|g.1781.peg.1636, kb|g.1781.peg.1304, kb|g.1781.peg.1240, kb|g.1781.peg.1438, kb|g.1781.peg.702, kb|g.1781.peg.561, kb|g.1781.peg.1672, kb|g.1781.peg.1154, kb|g.1781.peg.95

Subsystem: Glycine, serine and threonine metabolism